One subsystem of Generated by homology with MetaCyc database (JunGeng/Microbiota-D3), a genome-scale metabolic model of Bifidobacterium catenulatum DSM 16992 = JCM 1194 = LMG 11043: 4 reactions and 5 genes.

1. dihydroorotase;dihydrooratase, EC 3.5.2.3
   (S)-dihydroorotate + H2O <-> N-carbamoyl-L-aspartate + H+  (system)
   Genes: BBCT_RS04395

2. carbamoyl phosphate synthase;carbamoyl-phosphate synthetase;carbamoyl phosphate synthetase;glutamine-dependent carbamoyl-phosphate synthase;carbamoyl-phosphate synthase (glutamine-hydrolysing), EC 6.3.5.5
   2 ATP + L-glutamine + hydrogencarbonate + H2O -> 2 ADP + carbamoyl phosphate + L-glutamate + 2 H+ + phosphate  (system)
   Genes: carB or WP_128805822.1

3. dihydroorotate dehydrogenase, EC 1.3.5.2
   (S)-dihydroorotate + ETR-Quinones -> ETR-Quinols + orotate  (system)
   Genes: BBCT_RS06890

4. orotate phosphoribosyltransferase, EC 2.4.2.10
   orotidine 5'-phosphate + diphosphate <-> orotate + 5-phospho-alpha-D-ribose 1-diphosphate  (system)
   Genes: pyrE

Genes: BBCT_RS04395, carB, WP_128805822.1, BBCT_RS06890, pyrE

Subsystem: UMP biosynthesis I